Mada106 (Talon-Jost/SynCom): folate transformations I
Organism: an organism or community that the file does not name
8 reactions and 5 genes.

- Homocysteine + 5-Methyltetrahydrofolate -> L-Methionine + Tetrahydrofolate in the cytosol. 5-Methyltetrahydrofolate:L-homocysteine S-methyltransferase (EC 2.1.1.13), encoded by gnl_DSMZ_unitig_0_quiver_consensus_1622455_1626033.
- ATP + Formate + Tetrahydrofolate -> Phosphate + ADP + 10-Formyltetrahydrofolate in the cytosol. Formate:tetrahydrofolate ligase (ADP-forming) (EC 6.3.4.3), no gene assigned.
- H2O + 10-Formyltetrahydrofolate -> H+ + Formate + Tetrahydrofolate in the cytosol. 10-Formyltetrahydrofolate amidohydrolase (EC 3.5.1.10), encoded by gnl_DSMZ_unitig_0_quiver_consensus_1015631_1016461.
- H2O + Glycine + 5-10-Methylenetetrahydrofolate <-> L-Serine + Tetrahydrofolate in the cytosol. 5,10-Methylenetetrahydrofolate:glycine hydroxymethyltransferase (EC 2.1.2.1), encoded by gnl_DSMZ_unitig_0_quiver_consensus_829694_830938.
- L-Serine + H4MPT -> H2O + Glycine + 5,10-Methylenetetrahydromethanopterin in the cytosol. 5,10-methylenetetrahydromethanopterin:glycine hydroxymethyltransferase (EC 2.1.2.1), encoded by gnl_DSMZ_unitig_0_quiver_consensus_829694_830938. Closed in the default model.
- H2O + 5-10-Methenyltetrahydrofolate <-> H+ + 10-Formyltetrahydrofolate in the cytosol. 5,10-Methenyltetrahydrofolate 5-hydrolase(decyclizing) (EC 3.5.4.9), encoded by gnl_DSMZ_unitig_0_quiver_consensus_2416549_2415719.
- NADP + 5-10-Methylenetetrahydrofolate <-> NADPH + 5-10-Methenyltetrahydrofolate in the cytosol. 5,10-methylenetetrahydrofolate:NADP+ oxidoreductase (EC 1.5.1.5), encoded by gnl_DSMZ_unitig_0_quiver_consensus_2416555_2415722.
- 5-Methyltetrahydropteroyltri-L-glutamate + Selenohomocysteine <-> Tetrahydropteroyltri-L-glutamate + Selenomethionine in the cytosol. 5-methyltetrahydropteroyltri-L-glutamate:L-selenohomocysteine Se-methyltransferase (EC 2.1.1.13), encoded by gnl_DSMZ_unitig_0_quiver_consensus_1622455_1626033.